Phenylalanine, tyrosine and tryptophan biosynthesis in Desulfotomaculum ruminis (strain ATCC 23193 / DSM 2154 / NCIB 8452 / DL)
Subsystem of Path2Models BMID000000140903, a genome-scale metabolic model of Desulfotomaculum ruminis (strain ATCC 23193 / DSM 2154 / NCIB 8452 / DL). It holds 29 reactions and 37 genes.
The model assigns no subsystems; reactions are grouped by the KEGG pathway of their KEGG reaction, so a group may be only a fragment of its pathway. Arrows are two-way because the pipeline did not curate directions.

- H2O + D-glyceraldehyde 3-phosphate + L-tryptophan zwitterion <=> L-serine + (1S,2R)-1-C-(indol-3-yl)glycerol 3-phosphate(2-) in the intracellular. L-serine hydro-lyase [adding 1-C-(indol-3-yl)glycerol 3-phosphate; L-tryptophan and glyceraldehyde-3-phosphate-forming] (EC 4.2.1.20), encoded by Desru_1364 or Desru_1365 or MetaCyc_GCNL_1585_MONOMER.
- indole + D-glyceraldehyde 3-phosphate <=> (1S,2R)-1-C-(indol-3-yl)glycerol 3-phosphate(2-) in the intracellular. (1S,2R)-1-C-(indol-3-yl)glycerol 3-phosphate D-glyceraldehyde-3-phosphate-lyase (EC 4.1.2.8, 4.2.1.20), encoded by Desru_1365 or MetaCyc_GCNL_1585_MONOMER.
- H(+) + 1-(2-carboxylatophenylamino)-1-deoxy-D-ribulose 5-phosphate(3-) <=> CO(2) + H2O + (1S,2R)-1-C-(indol-3-yl)glycerol 3-phosphate(2-) in the intracellular. 1-(2-Carboxyphenylamino)-1-deoxy-D-ribulose-5-phosphate carboxy-lyase(cyclizing) (EC 4.1.1.48), encoded by Desru_1362 or MetaCyc_GCNL_1582_MONOMER.
- H(+) + prephenate <=> CO(2) + H2O + keto-phenylpyruvate in the intracellular. prephenate hydro-lyase (decarboxylating; phenylpyruvate-forming) (EC 1.3.1.12, 4.2.1.51, 4.2.1.91), encoded by Desru_2589 or MetaCyc_GCNL_2828_MONOMER.
- H(+) + L-arogenate(1-) <=> CO(2) + H2O + L-phenylalanine in the intracellular. L-arogenate hydro-lyase (decarboxylating; L-phenylalanine-forming) (EC 4.2.1.51, 4.2.1.91), encoded by Desru_2589.
- prephenate + NAD(+) <=> NADH(2-) + CO(2) + 3-(4-hydroxyphenyl)pyruvate in the intracellular. Prephenate:NAD+ oxidoreductase(decarboxylating) (EC 1.3.1.12, 1.3.1.43, 1.3.1.52), encoded by Desru_2954.
- 2-oxoglutarate + L-tyrosine zwitterion <=> 3-(4-hydroxyphenyl)pyruvate + L-glutamate in the intracellular. L-tyrosine:2-oxoglutarate aminotransferase (EC 2.6.1.1, 2.6.1.5, 2.6.1.57, 2.6.1.9), encoded by Desru_2322 or Desru_2956 or Desru_1291.
- CO(2) + 3-(4-hydroxyphenyl)pyruvate + NADPH <=> NADP(+) + prephenate in the intracellular. Prephenate:NADP+ oxidoreductase(decarboxylating) (EC 1.3.1.13, 1.3.1.43), encoded by Desru_2954.
- H(+) + NADPH + 3-Dehydroshikimate <=> NADP(+) + shikimate in the intracellular. Shikimate:NADP+ 3-oxidoreductase (EC 1.1.1.25, 1.1.1.282), encoded by Desru_3117 or MetaCyc_GCNL_3366_MONOMER.
- H(+) + 3-phosphoshikimate + ADP <=> ATP + shikimate in the intracellular. ATP:shikimate 3-phosphotransferase (EC 2.7.1.71), encoded by Desru_3115 or MetaCyc_GCNL_3364_MONOMER.
- 3-Dehydroshikimate + pyrroloquinoline quinol(3-) <=> pyrroloquinoline quinone + shikimate in the intracellular. Shikimate:pyrroloquinoline-quinone 3-oxidoreductase (EC 1.1.5.8, 1.1.99.25), encoded by Desru_3117.
- H(+) + NADH(2-) + 3-Dehydroshikimate <=> shikimate + NAD(+) in the intracellular. shikimate:NAD+ 3-oxidoreductase (EC 1.1.1.-, 1.1.1.25, 1.1.1.282), encoded by Desru_3117.
- H2O + NAD(+) + L-phenylalanine <=> H(+) + NADH(2-) + NH4(+) + keto-phenylpyruvate in the intracellular. L-phenylalanine:NAD+ oxidoreductase (deaminating) (EC 1.4.1.20, 1.4.1.9), encoded by Desru_1291 or Desru_2322 or Desru_2956.
- H(+) + anthranilate + H2O + pyruvate <=> NH4(+) + chorismate(2-) in the intracellular. chorismate pyruvate-lyase (amino-accepting; anthranilate-forming) (EC 4.1.3.27), encoded by Desru_1359 or Desru_1360.
- chorismate(2-) + phosphate <=> 5-O-(1-carboxylatovinyl)-3-phosphonatoshikimate in the intracellular. 5-O-(1-Carboxyvinyl)-3-phosphoshikimate phosphate-lyase (chorismate-forming) (EC 4.2.3.5), encoded by Desru_3116 or MetaCyc_GCNL_3365_MONOMER.
- 3-phosphoshikimate + phosphoenolpyruvate <=> 5-O-(1-carboxylatovinyl)-3-phosphonatoshikimate + phosphate in the intracellular. Phosphoenolpyruvate:3-phosphoshikimate 5-O-(1-carboxyvinyl)-transferase (EC 2.5.1.19), encoded by Desru_2953 or MetaCyc_GCNL_3202_MONOMER.
- H(+) + anthranilate + pyruvate + L-glutamate <=> chorismate(2-) + L-glutamine zwitterion in the intracellular. Chorismate pyruvate-lyase (amino-accepting) (EC 4.1.3.27), encoded by Desru_1359 or Desru_1360 or MetaCyc_GCNL_1579_MONOMER.
- chorismate(2-) <=> prephenate in the intracellular. Chorismate pyruvatemutase (EC 5.4.99.5), encoded by Desru_2929 or Desru_2959 or MetaCyc_GCNL_3208_MONOMER.
- H2O + dioxygen + L-phenylalanine <=> NH4(+) + keto-phenylpyruvate + hydrogen peroxide in the intracellular. L-Phenylalanine:oxygen oxidoreductase (deaminating) (EC 1.4.3.2), encoded by Desru_1291 or Desru_2322 or Desru_2956.
- H(+) + H2O + dioxygen + L-tyrosine zwitterion <=> H(+) + NH4(+) + 3-(4-hydroxyphenyl)pyruvate + hydrogen peroxide in the intracellular. L-Tyrosine:oxygen oxidoreductase (deaminating) (EC 1.4.3.2), encoded by Desru_1291 or Desru_2322 or Desru_2956.
- pyruvate + L-tyrosine zwitterion <=> 3-(4-hydroxyphenyl)pyruvate + L-alanine zwitterion in the intracellular. L-tyrosine:pyruvate aminotransferase (EC 2.6.1.58), encoded by Desru_1291 or Desru_2322 or Desru_2956.
- pyruvate + L-phenylalanine <=> keto-phenylpyruvate + L-alanine zwitterion in the intracellular. L-phenylalanine:pyruvate aminotransferase (EC 2.6.1.58), encoded by Desru_1291 or Desru_2322 or Desru_2956.
- 2-oxoglutarate + L-phenylalanine <=> keto-phenylpyruvate + L-glutamate in the intracellular. L-Phenylalanine:2-oxoglutarate aminotransferase (EC 2.6.1.1, 2.6.1.24, 2.6.1.42, 2.6.1.5, 2.6.1.57, 2.6.1.58, 2.6.1.60, 2.6.1.7, 2.6.1.9), encoded by Desru_1291 or Desru_2322 or Desru_2956.
- H2O + L-tryptophan zwitterion <=> indole + L-serine in the intracellular. L-serine hydro-lyase (adding indole; L-tryptophan-forming) (EC 4.2.1.122, 4.2.1.20), encoded by Desru_1364 or Desru_1365.
- H2O + D-erythrose 4-phosphate(2-) + phosphoenolpyruvate <=> 7-phospho-2-dehydro-3-deoxy-D-arabino-heptonate + phosphate in the intracellular. Phosphoenolpyruvate:D-erythrose-4-phosphate C-(1-carboxyvinyl)transferase (phosphate hydrolysing, 2-carboxy-2-oxoethyl-forming) (EC 2.5.1.54, 4.1.2.15), encoded by Desru_2955 or Desru_3093 or MetaCyc_GCNL_3204_MONOMER or MetaCyc_GCNL_3342_MONOMER.
- (-)-3-dehydroquinate + phosphate <=> 7-phospho-2-dehydro-3-deoxy-D-arabino-heptonate in the intracellular. 2-Dehydro-3-deoxy-D-arabino-heptonate 7-phosphate phosphate-lyase (cyclyzing) (EC 4.2.3.4, 4.6.1.3), encoded by Desru_3114 or MetaCyc_GCNL_3363_MONOMER.
- anthranilate + 5-phosphoribosyl diphosphate <=> diphosphate(3-) + N-(5-phosphonato-beta-D-ribosyl)anthranilate in the intracellular. N-(5-Phospho-D-ribosyl)anthranilate:pyrophosphate phosphoribosyl-transferase (EC 2.4.2.18), encoded by Desru_1361 or MetaCyc_GCNL_1581_MONOMER.
- N-(5-phosphonato-beta-D-ribosyl)anthranilate <=> 1-(2-carboxylatophenylamino)-1-deoxy-D-ribulose 5-phosphate(3-) in the intracellular. N-(5-Phospho-beta-D-ribosyl)anthranilate ketol-isomerase (EC 5.3.1.24), encoded by Desru_1363 or MetaCyc_GCNL_1583_MONOMER.
- H2O + 3-Dehydroshikimate <=> (-)-3-dehydroquinate in the intracellular. 3-Dehydroquinate hydro-lyase (EC 4.2.1.10), encoded by Desru_3097 or MetaCyc_GCNL_3346_MONOMER.

Genes: Desru_1364, Desru_1365, MetaCyc_GCNL_1585_MONOMER, Desru_2322, Desru_2956, Desru_1291, Desru_2955, Desru_3093, MetaCyc_GCNL_3204_MONOMER, MetaCyc_GCNL_3342_MONOMER, Desru_3116, MetaCyc_GCNL_3365_MONOMER, Desru_1362, MetaCyc_GCNL_1582_MONOMER, Desru_1363, MetaCyc_GCNL_1583_MONOMER, Desru_1361, MetaCyc_GCNL_1581_MONOMER, Desru_1359, Desru_1360, MetaCyc_GCNL_1579_MONOMER, Desru_2929, Desru_2959, MetaCyc_GCNL_3208_MONOMER, Desru_2589, MetaCyc_GCNL_2828_MONOMER, Desru_2954, Desru_2953, MetaCyc_GCNL_3202_MONOMER, Desru_3115, MetaCyc_GCNL_3364_MONOMER, Desru_3117, MetaCyc_GCNL_3366_MONOMER, Desru_3097, MetaCyc_GCNL_3346_MONOMER, Desru_3114, MetaCyc_GCNL_3363_MONOMER